A KEGG organism pathway
Organism: Citrobacter sp. CFNIH10 (Prokaryotes > Bacteria > Enterobacteria > Citrobacter)
Derived from the reference map by orthology, which does not show that the pathway is active here.

## Reaction sequence 1
1. Acetyl-[acyl-carrier protein] + Malonyl-[acyl-carrier protein] => Acetoacetyl-[acp]. Acetyl-[acyl-carrier protein] + Malonyl-[acyl-carrier protein] <=> Acetoacetyl-[acp] + CO2 + Acyl-carrier protein (R04355, EC 2.3.1.179, 2.3.1.41). Catalysed by 3-oxoacyl-[acyl-carrier-protein] synthase I: C2U53_27600, C2U53_08140; 3-oxoacyl-[acyl-carrier-protein] synthase II: C2U53_20500, C2U53_08155, C2U53_12335.
2. Acetoacetyl-[acp] <=> (3R)-3-Hydroxybutanoyl-[acyl-carrier protein]. (3R)-3-Hydroxybutanoyl-[acyl-carrier protein] + NADP+ <=> Acetoacetyl-[acp] + NADPH + H+ (R04533, EC 1.1.1.100). Catalysed by 3-oxoacyl-[acyl-carrier protein] reductase: C2U53_14200, C2U53_20490, C2U53_12350.
3. (3R)-3-Hydroxybutanoyl-[acyl-carrier protein] <=> But-2-enoyl-[acyl-carrier protein]. (3R)-3-Hydroxybutanoyl-[acyl-carrier protein] <=> But-2-enoyl-[acyl-carrier protein] + H2O (R04428, EC 4.2.1.59). Catalysed by 3-hydroxyacyl-[acyl-carrier protein] dehydratase / trans-2-decenoyl-[acyl-carrier protein] isomerase: C2U53_19445; 3-hydroxyacyl-[acyl-carrier-protein] dehydratase: fabZ (C2U53_03985).
4. But-2-enoyl-[acyl-carrier protein] <=> Butyryl-[acp]. Butyryl-[acp] + NAD+ <=> But-2-enoyl-[acyl-carrier protein] + NADH + H+ (R04429, EC 1.3.1.9). Catalysed by enoyl-[acyl-carrier protein] reductase I: C2U53_23030; enoyl-[acyl-carrier protein] reductase / trans-2-enoyl-CoA reductase (NAD+): C2U53_10055. Alternatively: Butyryl-[acp] + NADP+ <=> But-2-enoyl-[acyl-carrier protein] + NADPH + H+ (R04430, EC 1.3.1.10). Catalysed by enoyl-[acyl-carrier protein] reductase I: C2U53_23030.
5. Butyryl-[acp] + Malonyl-[acyl-carrier protein] => 3-Oxohexanoyl-[acp]. Butyryl-[acp] + Malonyl-[acyl-carrier protein] <=> 3-Oxohexanoyl-[acp] + CO2 + Acyl-carrier protein (R04952, EC 2.3.1.179, 2.3.1.41). Catalysed by 3-oxoacyl-[acyl-carrier-protein] synthase I: C2U53_27600, C2U53_08140; 3-oxoacyl-[acyl-carrier-protein] synthase II: C2U53_20500, C2U53_08155, C2U53_12335.
6. 3-Oxohexanoyl-[acp] <=> (3R)-3-Hydroxyhexanoyl-[acyl-carrier protein]. (3R)-3-Hydroxyhexanoyl-[acyl-carrier protein] + NADP+ <=> 3-Oxohexanoyl-[acp] + NADPH + H+ (R04953, EC 1.1.1.100). Catalysed by 3-oxoacyl-[acyl-carrier protein] reductase: C2U53_14200, C2U53_20490, C2U53_12350.
7. (3R)-3-Hydroxyhexanoyl-[acyl-carrier protein] <=> trans-Hex-2-enoyl-[acp]. (3R)-3-Hydroxyhexanoyl-[acyl-carrier protein] <=> trans-Hex-2-enoyl-[acp] + H2O (R04954, EC 4.2.1.59). Catalysed by 3-hydroxyacyl-[acyl-carrier protein] dehydratase / trans-2-decenoyl-[acyl-carrier protein] isomerase: C2U53_19445; 3-hydroxyacyl-[acyl-carrier-protein] dehydratase: fabZ.
8. trans-Hex-2-enoyl-[acp] <=> Hexanoyl-[acp]. Hexanoyl-[acp] + NAD+ <=> trans-Hex-2-enoyl-[acp] + NADH + H+ (R04955, EC 1.3.1.9). Catalysed by enoyl-[acyl-carrier protein] reductase I: C2U53_23030; enoyl-[acyl-carrier protein] reductase / trans-2-enoyl-CoA reductase (NAD+): C2U53_10055. Alternatively: Hexanoyl-[acp] + NADP+ <=> trans-Hex-2-enoyl-[acp] + NADPH + H+ (R04956, EC 1.3.1.10). Catalysed by enoyl-[acyl-carrier protein] reductase I: C2U53_23030.
9. Hexanoyl-[acp] + Malonyl-[acyl-carrier protein] => 3-Oxooctanoyl-[acp]. Hexanoyl-[acp] + Malonyl-[acyl-carrier protein] <=> 3-Oxooctanoyl-[acp] + CO2 + Acyl-carrier protein (R04957, EC 2.3.1.179, 2.3.1.41). Catalysed by 3-oxoacyl-[acyl-carrier-protein] synthase I: C2U53_27600, C2U53_08140; 3-oxoacyl-[acyl-carrier-protein] synthase II: C2U53_20500, C2U53_08155, C2U53_12335.
10. 3-Oxooctanoyl-[acp] <=> (3R)-3-Hydroxyoctanoyl-[acyl-carrier protein]. (3R)-3-Hydroxyoctanoyl-[acyl-carrier protein] + NADP+ <=> 3-Oxooctanoyl-[acp] + NADPH + H+ (R04536, EC 1.1.1.100). Catalysed by 3-oxoacyl-[acyl-carrier protein] reductase: C2U53_14200, C2U53_20490, C2U53_12350.
11. (3R)-3-Hydroxyoctanoyl-[acyl-carrier protein] <=> trans-Oct-2-enoyl-[acp]. (3R)-3-Hydroxyoctanoyl-[acyl-carrier protein] <=> trans-Oct-2-enoyl-[acp] + H2O (R04537, EC 4.2.1.59). Catalysed by 3-hydroxyacyl-[acyl-carrier protein] dehydratase / trans-2-decenoyl-[acyl-carrier protein] isomerase: C2U53_19445; 3-hydroxyacyl-[acyl-carrier-protein] dehydratase: fabZ.
12. trans-Oct-2-enoyl-[acp] <=> Octanoyl-[acp]. Octanoyl-[acp] + NAD+ <=> trans-Oct-2-enoyl-[acp] + NADH + H+ (R04958, EC 1.3.1.9). Catalysed by enoyl-[acyl-carrier protein] reductase I: C2U53_23030; enoyl-[acyl-carrier protein] reductase / trans-2-enoyl-CoA reductase (NAD+): C2U53_10055. Alternatively: Octanoyl-[acp] + NADP+ <=> trans-Oct-2-enoyl-[acp] + NADPH + H+ (R04959, EC 1.3.1.10). Catalysed by enoyl-[acyl-carrier protein] reductase I: C2U53_23030.
13. Octanoyl-[acp] + Malonyl-[acyl-carrier protein] => 3-Oxodecanoyl-[acp]. Octanoyl-[acp] + Malonyl-[acyl-carrier protein] <=> 3-Oxodecanoyl-[acp] + CO2 + Acyl-carrier protein (R04960, EC 2.3.1.179, 2.3.1.41). Catalysed by 3-oxoacyl-[acyl-carrier-protein] synthase I: C2U53_27600, C2U53_08140; 3-oxoacyl-[acyl-carrier-protein] synthase II: C2U53_20500, C2U53_08155, C2U53_12335.
14. 3-Oxodecanoyl-[acp] <=> (3R)-3-Hydroxydecanoyl-[acyl-carrier protein]. (3R)-3-Hydroxydecanoyl-[acyl-carrier protein] + NADP+ <=> 3-Oxodecanoyl-[acp] + NADPH (R04534, EC 1.1.1.100). Catalysed by 3-oxoacyl-[acyl-carrier protein] reductase: C2U53_14200, C2U53_20490, C2U53_12350.
15. (3R)-3-Hydroxydecanoyl-[acyl-carrier protein] <=> trans-Dec-2-enoyl-[acp]. (3R)-3-Hydroxydecanoyl-[acyl-carrier protein] <=> trans-Dec-2-enoyl-[acp] + H2O (R04535, EC 4.2.1.59). Catalysed by 3-hydroxyacyl-[acyl-carrier protein] dehydratase / trans-2-decenoyl-[acyl-carrier protein] isomerase: C2U53_19445; 3-hydroxyacyl-[acyl-carrier-protein] dehydratase: fabZ.
16. trans-Dec-2-enoyl-[acp] <=> Decanoyl-[acp]. Decanoyl-[acp] + NAD+ <=> trans-Dec-2-enoyl-[acp] + NADH + H+ (R04961, EC 1.3.1.9). Catalysed by enoyl-[acyl-carrier protein] reductase I: C2U53_23030; enoyl-[acyl-carrier protein] reductase / trans-2-enoyl-CoA reductase (NAD+): C2U53_10055. Alternatively: Decanoyl-[acp] + NADP+ <=> trans-Dec-2-enoyl-[acp] + NADPH + H+ (R04962, EC 1.3.1.10). Catalysed by enoyl-[acyl-carrier protein] reductase I: C2U53_23030.
17. Decanoyl-[acp] + Malonyl-[acyl-carrier protein] => 3-Oxododecanoyl-[acp]. Decanoyl-[acp] + Malonyl-[acyl-carrier protein] <=> 3-Oxododecanoyl-[acp] + CO2 + Acyl-carrier protein (R04963, EC 2.3.1.179, 2.3.1.41). Catalysed by 3-oxoacyl-[acyl-carrier-protein] synthase I: C2U53_27600, C2U53_08140; 3-oxoacyl-[acyl-carrier-protein] synthase II: C2U53_20500, C2U53_08155, C2U53_12335.
18. 3-Oxododecanoyl-[acp] <=> (3R)-3-Hydroxydodecanoyl-[acyl-carrier protein]. (3R)-3-Hydroxydodecanoyl-[acyl-carrier protein] + NADP+ <=> 3-Oxododecanoyl-[acp] + NADPH + H+ (R04964, EC 1.1.1.100). Catalysed by 3-oxoacyl-[acyl-carrier protein] reductase: C2U53_14200, C2U53_20490, C2U53_12350.
19. (3R)-3-Hydroxydodecanoyl-[acyl-carrier protein] <=> trans-Dodec-2-enoyl-[acp]. (3R)-3-Hydroxydodecanoyl-[acyl-carrier protein] <=> trans-Dodec-2-enoyl-[acp] + H2O (R04965, EC 4.2.1.59). Catalysed by 3-hydroxyacyl-[acyl-carrier protein] dehydratase / trans-2-decenoyl-[acyl-carrier protein] isomerase: C2U53_19445; 3-hydroxyacyl-[acyl-carrier-protein] dehydratase: fabZ.
20. trans-Dodec-2-enoyl-[acp] <=> Dodecanoyl-[acyl-carrier protein]. Dodecanoyl-[acyl-carrier protein] + NAD+ <=> trans-Dodec-2-enoyl-[acp] + NADH + H+ (R04724, EC 1.3.1.9). Catalysed by enoyl-[acyl-carrier protein] reductase I: C2U53_23030; enoyl-[acyl-carrier protein] reductase / trans-2-enoyl-CoA reductase (NAD+): C2U53_10055. Alternatively: Dodecanoyl-[acyl-carrier protein] + NADP+ <=> trans-Dodec-2-enoyl-[acp] + NADPH + H+ (R04725, EC 1.3.1.10). Catalysed by enoyl-[acyl-carrier protein] reductase I: C2U53_23030.
21. Dodecanoyl-[acyl-carrier protein] + Malonyl-[acyl-carrier protein] => 3-Oxotetradecanoyl-[acp]. Dodecanoyl-[acyl-carrier protein] + Malonyl-[acyl-carrier protein] <=> 3-Oxotetradecanoyl-[acp] + CO2 + Acyl-carrier protein (R04726, EC 2.3.1.179, 2.3.1.41). Catalysed by 3-oxoacyl-[acyl-carrier-protein] synthase I: C2U53_27600, C2U53_08140; 3-oxoacyl-[acyl-carrier-protein] synthase II: C2U53_20500, C2U53_08155, C2U53_12335.
22. 3-Oxotetradecanoyl-[acp] <=> (3R)-3-Hydroxytetradecanoyl-[acyl-carrier protein]. (3R)-3-Hydroxytetradecanoyl-[acyl-carrier protein] + NADP+ <=> 3-Oxotetradecanoyl-[acp] + NADPH + H+ (R04566, EC 1.1.1.100). Catalysed by 3-oxoacyl-[acyl-carrier protein] reductase: C2U53_14200, C2U53_20490, C2U53_12350.
23. (3R)-3-Hydroxytetradecanoyl-[acyl-carrier protein] <=> trans-Tetradec-2-enoyl-[acp]. (3R)-3-Hydroxytetradecanoyl-[acyl-carrier protein] <=> trans-Tetradec-2-enoyl-[acp] + H2O (R04568, EC 4.2.1.59). Catalysed by 3-hydroxyacyl-[acyl-carrier protein] dehydratase / trans-2-decenoyl-[acyl-carrier protein] isomerase: C2U53_19445; 3-hydroxyacyl-[acyl-carrier-protein] dehydratase: fabZ.
24. trans-Tetradec-2-enoyl-[acp] <=> Tetradecanoyl-[acp]. Tetradecanoyl-[acp] + NAD+ <=> trans-Tetradec-2-enoyl-[acp] + NADH + H+ (R04966, EC 1.3.1.9). Catalysed by enoyl-[acyl-carrier protein] reductase I: C2U53_23030; enoyl-[acyl-carrier protein] reductase / trans-2-enoyl-CoA reductase (NAD+): C2U53_10055. Alternatively: Tetradecanoyl-[acp] + NADP+ <=> trans-Tetradec-2-enoyl-[acp] + NADPH + H+ (R04967, EC 1.3.1.10). Catalysed by enoyl-[acyl-carrier protein] reductase I: C2U53_23030.
25. Tetradecanoyl-[acp] + Malonyl-[acyl-carrier protein] => 3-Oxohexadecanoyl-[acp]. Tetradecanoyl-[acp] + Malonyl-[acyl-carrier protein] <=> 3-Oxohexadecanoyl-[acp] + CO2 + Acyl-carrier protein (R04968, EC 2.3.1.179, 2.3.1.41). Catalysed by 3-oxoacyl-[acyl-carrier-protein] synthase I: C2U53_27600, C2U53_08140; 3-oxoacyl-[acyl-carrier-protein] synthase II: C2U53_20500, C2U53_08155, C2U53_12335.
26. 3-Oxohexadecanoyl-[acp] <=> (3R)-3-Hydroxypalmitoyl-[acyl-carrier protein]. (3R)-3-Hydroxypalmitoyl-[acyl-carrier protein] + NADP+ <=> 3-Oxohexadecanoyl-[acp] + NADPH + H+ (R04543, EC 1.1.1.100). Catalysed by 3-oxoacyl-[acyl-carrier protein] reductase: C2U53_14200, C2U53_20490, C2U53_12350.
27. (3R)-3-Hydroxypalmitoyl-[acyl-carrier protein] <=> trans-Hexadec-2-enoyl-[acp]. (3R)-3-Hydroxypalmitoyl-[acyl-carrier protein] <=> trans-Hexadec-2-enoyl-[acp] + H2O (R04544, EC 4.2.1.59). Catalysed by 3-hydroxyacyl-[acyl-carrier protein] dehydratase / trans-2-decenoyl-[acyl-carrier protein] isomerase: C2U53_19445; 3-hydroxyacyl-[acyl-carrier-protein] dehydratase: fabZ.
28. trans-Hexadec-2-enoyl-[acp] <=> Hexadecanoyl-[acp]. Hexadecanoyl-[acp] + NAD+ <=> trans-Hexadec-2-enoyl-[acp] + NADH + H+ (R04969, EC 1.3.1.9). Catalysed by enoyl-[acyl-carrier protein] reductase I: C2U53_23030; enoyl-[acyl-carrier protein] reductase / trans-2-enoyl-CoA reductase (NAD+): C2U53_10055. Alternatively: Hexadecanoyl-[acp] + NADP+ <=> trans-Hexadec-2-enoyl-[acp] + NADPH + H+ (R04970, EC 1.3.1.10). Catalysed by enoyl-[acyl-carrier protein] reductase I: C2U53_23030.

## Reaction sequence 2 (genes listed for only part of it)
1. Acetyl-CoA <=> Malonyl-CoA. ATP + Acetyl-CoA + HCO3- <=> ADP + Orthophosphate + Malonyl-CoA (R00742, EC 6.4.1.2). Catalysed by acetyl-CoA carboxylase, biotin carboxylase subunit: accC (C2U53_06970); acetyl-CoA carboxylase carboxyl transferase subunit alpha: C2U53_03960; acetyl-CoA carboxylase carboxyl transferase subunit beta: C2U53_27545; acetyl-CoA carboxylase biotin carboxyl carrier protein: C2U53_06965.
2. Malonyl-CoA => Malonyl-[acyl-carrier protein]. Malonyl-CoA + Acyl-carrier protein <=> CoA + Malonyl-[acyl-carrier protein] (R01626, EC 2.3.1.39). Catalysed by [acyl-carrier-protein] S-malonyltransferase: fabD (C2U53_20485).
3. From the substrate of step 1: Acetyl-CoA => Acetyl-[acyl-carrier protein]. Reaction R01624. No gene is listed for this step.
4. Acetyl-[acyl-carrier protein] + Malonyl-[acyl-carrier protein] => Acetoacetyl-[acp]. Reaction R04355 (C2U53_27600, C2U53_08140, C2U53_20500, C2U53_08155, C2U53_12335), as in step 1 of reaction sequence 1.
Alternative to steps 3-4: Acetyl-CoA + Malonyl-[acyl-carrier protein] => Acetoacetyl-[acp]. Acetyl-CoA + Malonyl-[acyl-carrier protein] <=> Acetoacetyl-[acp] + CoA + CO2 (R10707, EC 2.3.1.180). Catalysed by 3-oxoacyl-[acyl-carrier-protein] synthase III: C2U53_20480.

## Further reactions
Hexadecanoic acid => Palmitoyl-CoA. ATP + Hexadecanoic acid + CoA <=> AMP + Palmitoyl-CoA + Diphosphate (R01280, EC 6.2.1.3). Catalysed by long-chain-fatty-acid---CoA ligase: C2U53_24080.
Acyl-[acyl-carrier protein] + Malonyl-[acyl-carrier protein] => 3-Oxoacyl-[acyl-carrier protein]. Acyl-[acyl-carrier protein] + Malonyl-[acyl-carrier protein] <=> 3-Oxoacyl-[acyl-carrier protein] + CO2 + Acyl-carrier protein (R02768, EC 2.3.1.179, 2.3.1.41). Catalysed by 3-oxoacyl-[acyl-carrier-protein] synthase I: C2U53_27600, C2U53_08140; 3-oxoacyl-[acyl-carrier-protein] synthase II: C2U53_20500, C2U53_08155, C2U53_12335.
3-Oxoacyl-[acyl-carrier protein] <=> (3R)-3-Hydroxyacyl-[acyl-carrier protein]. (3R)-3-Hydroxyacyl-[acyl-carrier protein] + NADP+ <=> 3-Oxoacyl-[acyl-carrier protein] + NADPH + H+ (R02767, EC 1.1.1.100). Catalysed by 3-oxoacyl-[acyl-carrier protein] reductase: C2U53_14200, C2U53_20490, C2U53_12350.
(3R)-3-Hydroxyacyl-[acyl-carrier protein] <=> trans-2,3-Dehydroacyl-[acyl-carrier protein]. (3R)-3-Hydroxyacyl-[acyl-carrier protein] <=> trans-2,3-Dehydroacyl-[acyl-carrier protein] + H2O (R10208, EC 4.2.1.59). Catalysed by 3-hydroxyacyl-[acyl-carrier protein] dehydratase / trans-2-decenoyl-[acyl-carrier protein] isomerase: C2U53_19445; 3-hydroxyacyl-[acyl-carrier-protein] dehydratase: fabZ.
trans-2,3-Dehydroacyl-[acyl-carrier protein] <=> Acyl-[acyl-carrier protein]. Acyl-[acyl-carrier protein] + NAD+ <=> trans-2,3-Dehydroacyl-[acyl-carrier protein] + NADH + H+ (R01403, EC 1.3.1.9). Catalysed by enoyl-[acyl-carrier protein] reductase I: C2U53_23030; enoyl-[acyl-carrier protein] reductase / trans-2-enoyl-CoA reductase (NAD+): C2U53_10055.
trans-2,3-Dehydroacyl-[acyl-carrier protein] <=> Acyl-[acyl-carrier protein]. Acyl-[acyl-carrier protein] + NADP+ <=> trans-2,3-Dehydroacyl-[acyl-carrier protein] + NADPH + H+ (R01404, EC 1.3.1.10). Catalysed by enoyl-[acyl-carrier protein] reductase I: C2U53_23030.
Hexadecanoyl-[acp] + Malonyl-[acyl-carrier protein] => 3-Oxostearoyl-[acp]. Hexadecanoyl-[acp] + Malonyl-[acyl-carrier protein] <=> 3-Oxostearoyl-[acp] + Acyl-carrier protein + CO2 (R07762, EC 2.3.1.179, 2.3.1.41). Catalysed by 3-oxoacyl-[acyl-carrier-protein] synthase I: C2U53_27600, C2U53_08140; 3-oxoacyl-[acyl-carrier-protein] synthase II: C2U53_20500, C2U53_08155, C2U53_12335.
3-Oxostearoyl-[acp] <=> (3R)-3-Hydroxyoctadecanoyl-[acyl-carrier protein]. 3-Oxostearoyl-[acp] + NADPH + H+ <=> (3R)-3-Hydroxyoctadecanoyl-[acyl-carrier protein] + NADP+ (R07763, EC 1.1.1.100). Catalysed by 3-oxoacyl-[acyl-carrier protein] reductase: C2U53_14200, C2U53_20490, C2U53_12350.
(3R)-3-Hydroxyoctadecanoyl-[acyl-carrier protein] <=> (2E)-Octadecenoyl-[acp]. (3R)-3-Hydroxyoctadecanoyl-[acyl-carrier protein] <=> (2E)-Octadecenoyl-[acp] + H2O (R07764, EC 2.3.1.-, 4.2.1.-). Catalysed by 3-hydroxyacyl-[acyl-carrier-protein] dehydratase: fabZ.
(2E)-Octadecenoyl-[acp] <=> Octadecanoyl-[acyl-carrier protein]. (2E)-Octadecenoyl-[acp] + NADH + H+ <=> Octadecanoyl-[acyl-carrier protein] + NAD+ (R07765, EC 1.3.1.9). Catalysed by enoyl-[acyl-carrier protein] reductase I: C2U53_23030.
trans-Dec-2-enoyl-[acp] <=> cis-Dec-3-enoyl-[acp] (R07639, EC 5.3.3.14). Catalysed by 3-hydroxyacyl-[acyl-carrier protein] dehydratase / trans-2-decenoyl-[acyl-carrier protein] isomerase: C2U53_19445.
Long-chain fatty acid => Long-chain acyl-CoA. ATP + Long-chain fatty acid + CoA <=> AMP + Diphosphate + Long-chain acyl-CoA (R00390, EC 6.2.1.3). Catalysed by long-chain-fatty-acid---CoA ligase: C2U53_24080.

## Other genes on the map
C2U53_20495: acyl carrier protein [K02078]
C2U53_08090: acyl carrier protein [K02078]
C2U53_08095: acyl carrier protein [K02078]
C2U53_12345: acyl carrier protein [K02078]
C2U53_19950: acyl carrier protein [K02078]

The pathway described above: Fatty acid biosynthesis - Citrobacter sp. CFNIH10
KEGG pathway cir00061
Class: Metabolism > Lipid metabolism

## Modules complete in this genome
beta-Oxidation, acyl-CoA synthesis (M00086)
Fatty acid biosynthesis, initiation (M00082)
Fatty acid biosynthesis, elongation (M00083)
